A KEGG organism pathway
Organism: Lactobacillus helveticus H10 (Prokaryotes > Bacteria > Bacilli > Lactobacillus)
The steps and any description are KEGG's general ones. This genome's genes are matched to them by orthology.

[Reactions]
Lactosylceramide => Glucosylceramide. Lactosylceramide + H2O <=> Glucosylceramide + D-Galactose (R03355, EC 3.2.1.23). Catalysed by beta-galactosidase: LBHH_0618, LBHH_0619.

This pathway is Sphingolipid metabolism - Lactobacillus helveticus H10.
KEGG pathway lhl00600
Class: Metabolism > Lipid metabolism
